Published model iNJ661: Murein Recycling
Organism: Mycobacterium tuberculosis H37Rv
1 reaction and 1 gene.
The model file names no subsystems; reactions are grouped by the subsystem or pathway that their identifiers have in BiGG, VMH, KEGG or MetaCyc, so a group may be only a fragment of its pathway.

reaction | equation | compartment | EC | gene rule | PMID
D-alanine-D-alanine dipeptidase | D-Alanyl-D-alanine + H2O => 2 D-Alanine | cytosol | 3.4.13.22 | dacB1 [Rv3330] | -